Phosphatidylcholine Biosynthesis PC(20:4(5Z,8Z,11Z,14Z)/24:0) (SMP0087110, PW088129)

Organism: Rattus norvegicus
Category: Metabolite Pathway / Metabolic
Propagated by homology from PW015606

Description:
Phosphatidylcholines (PC) are a class of phospholipids that incorporate a phosphocholine headgroup into a diacylglycerol backbone. They are the most abundant phospholipid in eukaryotic cell membranes and has both structural and signalling roles. In eukaryotes, there exist two phosphatidylcholine biosynthesis pathways: the Kennedy pathway and the methylation pathway. The Kennedy pathway begins with the direct phosphorylation of free choline into phosphocholine followed by conversion into CDP-choline and subsequently phosphatidylcholine. It is the major synthesis route in animals. The methylation pathway involves the 3 successive methylations of phosphatidylethanolamine to form phosphatidylcholine. The first reaction of the Kennedy pathway involves the cytosol-localized enzyme choline/ethanolamine kinase catalyzing the conversion of choline into phosphocholine. Second, choline-phosphate cytidylyltransferase, localized to the endoplasmic reticulum membrane, catalyzes the conversion of phosphocholine to CDP-choline. Last, choline/ethanolaminephosphotransferase catalyzes phosphatidylcholine biosynthesis from CDP-choline. It requires either magnesium or manganese ions as cofactors. A parallel Kennedy pathway forms phosphatidylethanolamine from ethanolamine - the only difference being a different enzyme, ethanolamine-phosphate cytidylyltransferase, catalyzing the second step. Phosphatidylethanolamine is also synthesized from phosphatidylserine in the mitochondrial membrane by phosphatidylserine decarboxylase. Phosphatidylethanolamine funnels into the methylation pathway in which phosphatidylethanolamine N-methyltransferase (PEMT) then catalyzes three sequential N-methylation steps to convert phosphatidylethanolamine to phosphatidylcholine. PEMT uses S-adenosyl-L-methionine as a methyl donor.

Proteins:
Phosphatidylethanolamine N-methyltransferase (Pemt, Q08388); Phosphatidylserine decarboxylase proenzyme, mitochondrial (Pisd, D3ZAW2); Choline-phosphate cytidylyltransferase A (Pcyt1a, P19836); Ethanolamine-phosphate cytidylyltransferase (Pcyt2, O88637); Choline kinase alpha (Chka, Q01134); Cholinephosphotransferase 1 (Chpt1, Q66H21)

Metabolites:
Adenosine diphosphate; Adenosine triphosphate; CDP-Choline; CDP-Ethanolamine; Carbon dioxide; Choline; Cytidine monophosphate; Cytidine triphosphate; DG(20:4(5Z,8Z,11Z,14Z)/24:0/0:0); Ethanolamine; Hydrogen Ion; O-Phosphoethanolamine; PC(20:4(5Z,8Z,11Z,14Z)/24:0); PE(20:4(5Z,8Z,11Z,14Z)/24:0); PE-NMe(20:4(5Z,8Z,11Z,14Z)/24:0); PE-NMe2(20:4(5Z,8Z,11Z,14Z)/24:0); PS(20:4(5Z,8Z,11Z,14Z)/24:0); Phosphorylcholine; Pyrophosphate; S-Adenosylhomocysteine; S-Adenosylmethionine

Reactions:
1. PS(20:4(5Z,8Z,11Z,14Z)/24:0) => PE(20:4(5Z,8Z,11Z,14Z)/24:0) + Carbon dioxide; enzyme: Phosphatidylserine decarboxylase proenzyme, mitochondrial (Pisd)
2. Transport: PE(20:4(5Z,8Z,11Z,14Z)/24:0) [Endoplasmic Reticulum Membrane] => PE(20:4(5Z,8Z,11Z,14Z)/24:0) [Mitochondrial membrane]
3. Transport: PE(20:4(5Z,8Z,11Z,14Z)/24:0) [Mitochondrial Inner Membrane] => PE(20:4(5Z,8Z,11Z,14Z)/24:0) [Mitochondrial membrane]
4. PE(20:4(5Z,8Z,11Z,14Z)/24:0) + S-Adenosylmethionine => S-Adenosylhomocysteine + PE-NMe(20:4(5Z,8Z,11Z,14Z)/24:0); enzyme: Phosphatidylethanolamine N-methyltransferase (Pemt)
5. PE-NMe(20:4(5Z,8Z,11Z,14Z)/24:0) + S-Adenosylmethionine => S-Adenosylhomocysteine + PE-NMe2(20:4(5Z,8Z,11Z,14Z)/24:0); enzyme: Phosphatidylethanolamine N-methyltransferase (Pemt); EC 2.1.1.71
6. PE-NMe2(20:4(5Z,8Z,11Z,14Z)/24:0) + S-Adenosylmethionine => S-Adenosylhomocysteine + PC(20:4(5Z,8Z,11Z,14Z)/24:0); enzyme: Phosphatidylethanolamine N-methyltransferase (Pemt); EC 2.1.1.71
7. Transport: PC(20:4(5Z,8Z,11Z,14Z)/24:0) [Endoplasmic Reticulum Membrane] => PC(20:4(5Z,8Z,11Z,14Z)/24:0) [Mitochondrial membrane]
8. Ethanolamine + Adenosine triphosphate => Adenosine diphosphate + Hydrogen Ion + O-Phosphoethanolamine; enzyme: Choline/ethanolamine kinase (Chka); EC 2.7.1.82
9. Cytidine triphosphate + O-Phosphoethanolamine => CDP-Ethanolamine + Pyrophosphate; enzyme: Ethanolamine-phosphate cytidylyltransferase (Pcyt2); EC 2.7.7.14
10. CDP-Ethanolamine + DG(20:4(5Z,8Z,11Z,14Z)/24:0/0:0) => Cytidine monophosphate + PE(20:4(5Z,8Z,11Z,14Z)/24:0); enzyme: Cholinephosphotransferase 1 (Chpt1)
11. Choline + Adenosine triphosphate => Adenosine diphosphate + Phosphorylcholine; enzyme: Choline/ethanolamine kinase (Chka)
12. Cytidine triphosphate + Phosphorylcholine => CDP-Choline + Pyrophosphate; enzyme: Choline-phosphate cytidylyltransferase (Pcyt1a); EC 2.7.7.15
13. CDP-Choline + DG(20:4(5Z,8Z,11Z,14Z)/24:0/0:0) => Cytidine monophosphate + PC(20:4(5Z,8Z,11Z,14Z)/24:0) + Hydrogen Ion; enzyme: Cholinephosphotransferase 1 (Chpt1)

References:
PMID 10493918, PMID 15489334, PMID 22673903, PMID 2166941, PMID 8381041